2420309.3 (emmamglass/Bacterial_Pathogens_GENRE_Database): Exchange and demand reactions
Organism: Streptococcus sp. FDAARGOS_521
45 reactions.

Boundary reactions, extracellular, both ways: fe3; K+; Manganese(IV) oxide; L-Histidine; Dethiobiotin; Mg; Co3+; fructoselysine; TPP; Na+; Tetrathionate; carboxymycobactin-T--R8-carbon--final-carbon-is-carboxyl-group; Ca2+; methymenaquinol 7; H+; H2O; mql7; L-Alanine; L-Arginine; L-Asparagine; L-Aspartate; L-Cysteine; L-Glutamine; L-Glutamate; Glycine; L-Isoleucine; L-Leucine; L-Lysine; L-Methionine; L-Phenylalanine; L-Proline; L-Serine; L-Threonine; L-Tryptophan; L-Tyrosine; L-Valine; D-Glucose; Co2+; Mn2+; Fe2+; Cl-; Histidine; O2.
Boundary reactions, cytosol, both ways: NADH.
Boundary reactions, cytosol, leaves the system: Biomass.